Lipopolysaccharide biosynthesis in Thalassospira xiamenensis M-5 = DSM 17429
Subsystem of KBase model GCF_000300235.2, a genome-scale metabolic model of Thalassospira xiamenensis M-5 = DSM 17429. It holds 18 reactions and 11 genes.
The model file names no subsystems; reactions are grouped by the subsystem or pathway that their identifiers have in BiGG, VMH, KEGG or MetaCyc, so a group may be only a fragment of its pathway.

1. phosphoenolpyruvate:D-arabinose-5-phosphate C-(1-carboxyvinyl)transferase (phosphate-hydrolysing, 2-carboxy-2-oxoethyl-forming), EC 2.5.1.55, 4.1.2.16
   H2O + Phosphoenolpyruvate + D-Arabinose5-phosphate => Phosphate + 3-Deoxy-D-manno-octulosonate8-phosphate  (cytosol)
   Genes: kdsA [TH3_RS10435]

2. 3-Deoxy-D-manno-octulosonate-8-phosphate 8-phosphohydrolase, EC 3.1.3.45
   H2O + 3-Deoxy-D-manno-octulosonate8-phosphate => Phosphate + KDO  (cytosol)

3. CTP:3-deoxy-D-manno-octulosonate cytidylyltransferase, EC 2.7.7.38
   CTP + KDO => PPi + H+ + CMP-KDO  (cytosol)
   Genes: TH3_RS18835

4. CMP-3-deoxy-D-manno-oct-2-ulosonate:(KDO)-lipid IVA 3-deoxy-D-manno-oct-2-ulosonate transferase, EC 2.4.99.13
   CMP-KDO + KDO-lipid IV(A) <=> CMP + H+ + kdo2-lipid iva  (cytosol)
   Genes: TH3_RS03115

5. Endotoxin Synthesis (lauroyl transferase), EC 2.3.1.-, 2.3.1.241
   kdo2-lipid iva + Dodecanoyl-ACP => Lauroyl-KDO2-lipid IV(A) + ACP  (cytosol)
   Genes: TH3_RS03105

6. Endotoxin Synthesis (myristoyl transferase), EC 2.3.1.-
   Lauroyl-KDO2-lipid IV(A) + Myristoyl-ACP => kdo2-lipid a + ACP  (cytosol)

7. CMP-3-deoxy-D-manno-oct-2-ulosonate:lipid IVA 3-deoxy-D-manno-oct-2-ulosonate transferase, EC 2.4.99.12
   CMP-KDO + Lipid IV(A) <=> CMP + H+ + KDO-lipid IV(A)  (cytosol)
   Genes: TH3_RS03115

8. (R)-3-Hydroxytetradecanoly-[acyl-carrier-protein]:UDP-N-acetyl-glucosamine 3-O-(3-hydroxytetradecanoyl)transferase, EC 2.3.1.129
   UDP-N-acetylglucosamine + H+ + HMA => UDP-3-O-(beta-hydroxymyristoyl)-N-acetylglucosamine + ACP  (cytosol)
   Genes: lpxA [TH3_RS10540]

9. UDP-3-O-[(3R)-3-hydroxymyristoyl]-N-acetylglucosamine amidohydrolase, EC 3.5.1.108
   H2O + UDP-3-O-(beta-hydroxymyristoyl)-N-acetylglucosamine <=> Acetate + UDP-3-O-(beta-hydroxymyristoyl)-D-glucosamine  (cytosol)
   Genes: lpxC [TH3_RS16175]

10. (3R)-3-hydroxymyristoyl-[acyl-carrier protein]:UDP-3-O-[(3R)-3-hydroxymyristoyl]-alpha-D-glucosamine N-acetyltransferase, EC 2.3.1.191
   UDP-3-O-(beta-hydroxymyristoyl)-D-glucosamine + HMA => UDP-2,3-bis(3-hydroxytetradecanoyl)glucosamine + ACP  (cytosol)
   Genes: lpxD [TH3_RS10550]

11. UDP-2,3-bis(3-hydroxytetradecanoyl)glucosamine:2,3-bis-(3-hydroxytetradecanoyl)-alpha-D-glucosaminyl-1-phosphate 2,3-bis(3-hydroxytetradecanoyl)-glucosaminyltransferase, EC 2.4.1.182
   UDP-2,3-bis(3-hydroxytetradecanoyl)glucosamine + Lipid X <=> UDP + Lipid A disaccharide  (cytosol)
   Genes: lpxB [TH3_RS10530]

12. ATP:2,3,2',3'-tetrakis(3-hydroxytetradecanoyl)-D-glucosaminyl-beta-D-1,6-glucosaminyl-alpha-phosphate 4-O'-phosphotransferase, EC 2.7.1.130
   ATP + Lipid A disaccharide <=> ADP + H+ + Lipid IV(A)  (cytosol)
   Genes: lpxK [TH3_RS03110]

13. UDP-2,3-bis[(3R)-3-hydroxymyristoyl]-alpha-D-glucosamine 2,3-bis[(3R)-3-hydroxymyristoyl]-beta-D-glucosaminyl 1-phosphate phosphohydrolase, EC 3.6.1.54
   H2O + UDP-2,3-bis(3-hydroxytetradecanoyl)glucosamine => 2 H+ + UMP + Lipid X  (cytosol)

14. D-glycero-beta-D-manno-heptose-7-phosphate aldose-ketose-isomerase, EC 5.3.1.28
   Sedoheptulose7-phosphate => D-Glycero-D-manno-heptose7-phosphate  (cytosol)

15. ATP:D-glycero-beta-D-manno-heptose 7-phosphate 1-phosphotransferase, EC 2.7.1.167
   ATP + D-Glycero-D-manno-heptose7-phosphate => ADP + H+ + D-Glycero-D-manno-heptose1-7-bisphosphate  (cytosol)

16. D-glycero-beta-D-manno-heptose 1,7-bisphosphate 7-phosphohydrolase, EC 3.1.3.82
   H2O + D-Glycero-D-manno-heptose1-7-bisphosphate => Phosphate + D-Glycero-D-manno-heptose1-phosphate  (cytosol)
   Genes: TH3_RS07280

17. ATP:D-glycero-beta-D-manno-heptose 1-phosphate adenylyltransferase, EC 2.7.7.70
   ATP + D-Glycero-D-manno-heptose1-phosphate => PPi + ADP-D-glycero-D-manno-heptose  (cytosol)

18. ADP-D-glycero-D-manno-heptose 6-epimerase, EC 5.1.3.20
   ADP-D-glycero-D-manno-heptose <=> ADP-L-glycero-D-manno-heptose  (cytosol)
   Genes: rfaD [TH3_RS16820]

Genes: lpxK, kdsA, TH3_RS07280, lpxB, lpxD, lpxC, TH3_RS18835, TH3_RS03105, TH3_RS03115, lpxA, rfaD